Path2Models BMID000000140700: Ether lipid metabolism
Organism: Burkholderia pseudomallei (strain K96243)
2 reactions and 6 genes.
The model assigns no subsystems; reactions are grouped by the KEGG pathway of their KEGG reaction, so a group may be only a fragment of its pathway. Arrows are two-way because the pipeline did not curate directions.

reaction | equation | compartment | EC | gene rule | PMID
MNXR17265_i: Plasmenylethanolamine ethanolamine phosphohydrolase | H(+) + phosphoethanolamine + 1-O-(alk-1-enyl)-2-O-acylglycerol ⇌ 1-(alk-1-enyl)-2-acyl-sn-glycero-3-phosphoethanolamine + H2O | intracellular | 3.1.4.3 | BPSL0338 or BPSL1876 or BPSL2018 or BPSL2403 or BPSS0067 or BPSS1312 | -
MNXR17268_i: R07384 | H(+) + 1-(alk-1-enyl)-2-acyl-sn-glycero-3-phosphoethanolamine + CMP ⇌ 1-O-(alk-1-enyl)-2-O-acylglycerol + CDP-ethanolamine(1-) | intracellular | 2.7.8.1 | BPSL0338 or BPSL1876 or BPSL2018 or BPSL2403 or BPSS0067 or BPSS1312 | -